One subsystem of Path2Models BMID000000140383, a genome-scale metabolic model of Pseudomonas syringae pv. tomato (strain DC3000): 4 reactions and 6 genes.
The model assigns no subsystems; reactions are grouped by the KEGG pathway of their KEGG reaction, so a group may be only a fragment of its pathway. Arrows are two-way because the pipeline did not curate directions.

1. Urea amidohydrolase, EC 3.5.1.5
   2 H(+) + urea + H2O ⇌ CO(2) + 2 NH4(+)  (intracellular)
   Genes: PSPTO_RS12535 [PSPTO_2411] or ureA [PSPTO_4891] or PSPTO_RS25300 [PSPTO_4894] or ureC [PSPTO_4895]

2. urea-1-carboxylate amidohydrolase, EC 3.5.1.54
   3 H(+) + urea-1-carboxylate + H2O ⇌ 2 CO(2) + 2 NH4(+)  (intracellular)
   Genes: atzF [PSPTO_1361] or atzF [PSPTO_4244]

3. 4-(ethylamino)-2-hydroxy-6-(isopropylamino)-1,3,5-triazine ethylaminohydrolase, EC 3.5.99.3
   H2O + 4-amino-6-chloro-1,3,5-triazin-2-ol ⇌ 2 H(+) + ammelide + Cl(-)  (intracellular)
   Genes: PSPTO_RS04020 [PSPTO_0765]

4. 4-(Ethylamino)-2-hydroxy-6-(isopropylamino)-1,3,5-triazine ethylaminohydrolase, EC 3.5.99.3
   H(+) + 4-ethylamino-6-isopropylamino-1,3,5-triazin-2-ol + H2O ⇌ N-isopropylammelide + ethylamine  (intracellular)
   Genes: PSPTO_RS04020 [PSPTO_0765]

Subsystem: Atrazine degradation